A KEGG organism pathway
Organism: Streptococcus pneumoniae SPN994039 (serotype 3) (Prokaryotes > Bacteria > Bacilli > Streptococcus)
The steps and any description are KEGG's general ones. This genome's genes are matched to them by orthology.

Reactions
* L-Leucine <=> 4-Methyl-2-oxopentanoate. L-Leucine + 2-Oxoglutarate <=> 4-Methyl-2-oxopentanoate + L-Glutamate (R01090, EC 2.6.1.42). Catalysed by branched-chain amino acid aminotransferase: SPN994039_07570, SPN994039_09460.
* Enzyme N6-(dihydrolipoyl)lysine => Enzyme N6-(lipoyl)lysine. Enzyme N6-(dihydrolipoyl)lysine + NAD+ <=> Enzyme N6-(lipoyl)lysine + NADH + H+ (R07618, EC 1.8.1.4). Catalysed by dihydrolipoyl dehydrogenase: acoL (SPN994039_10350).
* Acetyl-CoA + Acetoacetyl-CoA => (S)-3-Hydroxy-3-methylglutaryl-CoA. (S)-3-Hydroxy-3-methylglutaryl-CoA + CoA <=> Acetyl-CoA + H2O + Acetoacetyl-CoA (R01978, EC 2.3.3.10). Catalysed by hydroxymethylglutaryl-CoA synthase: mvaS (SPN994039_15060).
* L-Valine <=> 3-Methyl-2-oxobutanoic acid. L-Valine + 2-Oxoglutarate <=> 3-Methyl-2-oxobutanoic acid + L-Glutamate (R01214, EC 2.6.1.42). Catalysed by branched-chain amino acid aminotransferase: SPN994039_07570, SPN994039_09460.
* L-Isoleucine <=> (S)-3-Methyl-2-oxopentanoic acid. L-Isoleucine + 2-Oxoglutarate <=> (S)-3-Methyl-2-oxopentanoic acid + L-Glutamate (R02199, EC 2.6.1.42). Catalysed by branched-chain amino acid aminotransferase: SPN994039_07570, SPN994039_09460.

This pathway is Valine, leucine and isoleucine degradation - Streptococcus pneumoniae SPN994039 (serotype 3).
KEGG pathway spno00280
Class: Metabolism > Amino acid metabolism
